ijo1366_reduced (dmccloskey/SBaaS): Glutamate Metabolism
Organism: Escherichia coli str. K-12 substr. MG1655
6 reactions and 11 genes.

- L-Glutamine + H2O => L-Glutamate + Ammonium in the periplasm. glutaminase (EC 1.4.1.13, 1.4.7.1, 3.5.1.2), encoded by ansB [b2957]. Closed in the default model.
- ATP + Ammonium + L-Glutamate => H+ + ADP + L-Glutamine + Phosphate in the cytoplasm. glutamine synthetase (EC 6.3.1.2), encoded by glnA [b3870] or puuA [b1297].
- L-Glutamine + H2O => Ammonium + L-Glutamate in the cytoplasm. glutaminase (EC 1.4.1.13, 1.4.7.1, 3.5.1.2), encoded by pabB [b1812] or glsA [b0485] or glsB [b1524].
- H+ + L-Glutamate => 4-Aminobutanoate + CO2 in the cytoplasm. Glutamate Decarboxylase (EC 4.1.1.15), encoded by gadA [b3517] or gadB [b1493].
- H2O + Nicotinamide adenine dinucleotide phosphate + L-Glutamate => Nicotinamide adenine dinucleotide phosphate - reduced + H+ + Ammonium + 2-Oxoglutarate in the cytoplasm. glutamate dehydrogenase (NADP) (EC 1.4.1.13, 1.4.1.3, 1.4.1.4), encoded by gdhA [b1761]. Closed in the default model.
- H+ + Nicotinamide adenine dinucleotide phosphate - reduced + L-Glutamine + 2-Oxoglutarate => Nicotinamide adenine dinucleotide phosphate + 2 L-Glutamate in the cytoplasm. glutamate synthase (NADPH) (EC 1.4.1.13), encoded by gltB [b3212] and gltD [b3213].

Genes: glnA, puuA, gadA, gadB, gdhA, pabB, glsA, glsB, ansB, gltB, gltD